AGORA2 Acinetobacter pittii ANC 3678: Histidine metabolism
Organism: Acinetobacter pittii ANC 3678
19 reactions and 30 genes.

reaction | equation | compartment | EC | gene rule | PMID
ATPPRT: ATP phosphoribosyltransferase | ATP + 5-Phospho-alpha-D-ribose 1-diphosphate => Diphosphate + 1-(5-Phosphoribosyl)-ATP | cytosol | 2.4.2.17 | 1217673.3.2595_2.peg | -
PRATPP: phosphoribosyl-ATP pyrophosphatase | H2O + 1-(5-Phosphoribosyl)-ATP => H+ + Diphosphate + 1-(5-Phosphoribosyl)-AMP | cytosol | 3.6.1.31 | 1217673.3.257_5_4.peg | -
PRAMPC: phosphoribosyl-AMP cyclohydrolase | H2O + 1-(5-Phosphoribosyl)-AMP => 1-(5-Phosphoribosyl)-5-[(5-phosphoribosylamino)methylideneamino]imidazole-4-carboxamide | cytosol | 3.5.4.19 | 1217673.3.257_5_4.peg | -
PRMICI: 1-(5-phosphoribosyl)-5-[(5-phosphoribosylamino)methylideneamino)imidazole-4-carboxamide isomerase | 1-(5-Phosphoribosyl)-5-[(5-phosphoribosylamino)methylideneamino]imidazole-4-carboxamide <=> 5-[(5-phospho-1-deoxyribulos-1-ylamino)methylideneamino]-1-(5-phosphoribosyl)imidazole-4-carboxamide | cytosol | 5.3.1.16 | 1217673.3.801_6.peg | -
IG3PS: Imidazole-glycerol-3-phosphate synthase | L-glutamine + 5-[(5-phospho-1-deoxyribulos-1-ylamino)methylideneamino]-1-(5-phosphoribosyl)imidazole-4-carboxamide => 5-Amino-1-(5-Phospho-D-ribosyl)imidazole-4-carboxamide + D-erythro-1-(Imidazol-4-yl)glycerol 3-phosphate + L-glutamate + H+ | cytosol | 2.4.2.- | 1217673.3.804_7.peg | -
IGPDH: imidazoleglycerol-phosphate dehydratase | D-erythro-1-(Imidazol-4-yl)glycerol 3-phosphate => H2O + 3-(Imidazol-4-yl)-2-oxopropyl phosphate | cytosol | 4.2.1.19 | 1217673.3.805_8.peg | -
HSTPTr: Histidinol-phosphate aminotransferase (EC 2.6.1.9) | 2-Oxoglutarate + L-Histidinol phosphate <=> L-glutamate + 3-(Imidazol-4-yl)-2-oxopropyl phosphate | cytosol | 2.6.1.9 | 1217673.3.3116_9.peg | -
HISTP: histidinol-phosphatase | H2O + L-Histidinol phosphate => L-Histidinol + phosphate | cytosol | 3.1.3.15 | - | -
HISTD: histidinol dehydrogenase | H2O + L-Histidinol + 2 NAD+ => 3 H+ + L-histidine + 2 NADH | cytosol | 1.1.1.23 | 1217673.3.3117_15.peg | -
HISD: Histidase | L-histidine => Ammonium + Urocanate | cytosol | 4.3.1.3 | F930_RS08780 or WP_000421598.1 | -
URCN: Urocanase | H2O + Urocanate => 4-Imidazolone-5-propanoate | cytosol | 4.2.1.49 | F930_RS08775 or WP_002119115.1 | -
IZPN: Imidazolonepropionase | 4-Imidazolone-5-propanoate + H2O => N-Formimidoyl-L-glutamate + H+ | cytosol | 3.5.2.7 | F930_RS08790 or WP_005066649.1 | -
FGLU: formimidoylglutamase | N-Formimidoyl-L-glutamate + H2O + H+ => Formamide + L-glutamate | cytosol | 3.5.3.8 | F930_RS08795 or F930_RS13655 | -
HISDC: Histidine Decarboxylase | H+ + L-histidine => CO2 + Histamine | cytosol | 4.1.1.22, 4.1.1.28 | (F930_RS12375 or WP_005068053.1) or (WP_005066558.1 or F930_RS08550) | -
HISTDOX: L-histidinol:NAD+ oxidoreductase | L-Histidinol + NAD+ <=> H+ + L-Histidinal + NADH | cytosol | - | (WP_025469866.1 or F930_RS21295) or (WP_025469866.1 or F930_RS21295) | -
HISTLOX: L-histidinal:NAD+ oxidoreductase | H2O + L-Histidinal + NAD+ => 2 H+ + L-histidine + NADH | cytosol | - | (F930_RS21295 or WP_025469866.1) or (F930_RS21295 or WP_025469866.1) | -
IMACTD: Imidazole Acetaldeyde Dehydrogenase | H2O + imidazole-4-acetaldehyde + NAD+ => 2 H+ + imidazol-4-ylacetate + NADH | cytosol | 1.2.1.3 | F930_RS18930 or WP_005068628.1 or F930_RS19125 or F930_RS14095 or F930_RS19795 or F930_RS12120 | -
INHINDH: iad[c] amidohydrolase | H2O + Indole-3-acetamide => indole-3-acetate + Ammonium | cytosol | 3.5.1.4 | F930_RS12600 or F930_RS21935 | -
NFASPAH: N-Formyl-L-aspartate amidohydrolase | H2O + N-Formyl-L-aspartate <=> L-aspartate + Formate | cytosol | - | F930_RS08700 | -

Genes: 1217673.3.2595_2.peg, F930_RS08795, F930_RS13655, F930_RS08780, WP_000421598.1, F930_RS12375, WP_005068053.1, WP_005066558.1, F930_RS08550, 1217673.3.3117_15.peg, WP_025469866.1, F930_RS21295, 1217673.3.3116_9.peg, 1217673.3.804_7.peg, 1217673.3.805_8.peg, F930_RS18930, WP_005068628.1, F930_RS19125, F930_RS14095, F930_RS19795, F930_RS12120, F930_RS12600, F930_RS21935, F930_RS08790, WP_005066649.1, F930_RS08700, 1217673.3.257_5_4.peg, 1217673.3.801_6.peg, F930_RS08775, WP_002119115.1